One subsystem of 1340842.3 (emmamglass/PATHGENN), a genome-scale metabolic model of Campylobacter jejuni subsp. jejuni str. RM3420: 7 reactions and 7 genes.
The model file names no subsystems; reactions are grouped by the subsystem or pathway that their identifiers have in BiGG, VMH, KEGG or MetaCyc, so a group may be only a fragment of its pathway.
Identifiers like kpul:GXN76_01950 are KEGG genes, often of other species, which seem to stand in for this genome's matching genes.

1. S-Adenosyl-L-Methionine:Malonyl-Coa O-Methyltransferase, EC 2.1.1.197
   Malonyl-CoA + S-Adenosyl-L-methionine <=> Malonyl-CoA methyl ester + S-Adenosyl-homocysteine  (cytosol)
   Genes: kpul:GXN76_01950 or cje:Cj0304c

2. Pimelyl-[Acyl-Carrier Protein] Methyl Ester Hydrolase, EC 3.1.1.85
   O-[S-(6-methoxycarbonylhexanoyl)pantetheine-4'-phosphoryl]-L-serine(1-) residue + H2O <=> 7-Hydroxy-7-oxoheptanoyl-[acyl-carrier protein] + Methanol  (cytosol)
   Genes: cje:Cj0305c

3. 6-Carboxyhexanoyl-Coa:L-Alanine C-Carboxyhexanoyltransferase (Decarboxylating), EC 2.3.1.47
   Pimeloyl-CoA + L-Alanine + H+ <=> 8-Amino-7-oxononanoate + CoA + CO2  (cytosol)
   Genes: cje:Cj0306c

4. 7,8-diaminonanoate transaminase, EC 2.6.1.62
   8-Amino-7-oxononanoate + S-Adenosyl-L-methionine <=> S-Adenosyl-4-methylthio-2-oxobutanoate + 7-8-Diaminononanoate  (cytosol)
   Genes: cje:Cj0307

5. 7,8-Diaminononanoate:carbon-dioxide cyclo-ligase, EC 6.3.3.3
   7-8-Diaminononanoate + ATP + CO2 => Dethiobiotin + ADP + Phosphate + 3 H+  (cytosol)
   Genes: cje:Cj0308c

6. Biotin:CoA ligase (AMP-forming), EC 6.2.1.11, 6.3.4.10, 6.3.4.11
   BIOT + ATP => Biotinyl-5-AMP + PPi  (cytosol)
   Genes: cjj:CJJ81176_0134

7. Biotinyl-5'-AMP:apo-[carboxylase] ligase (AMP-forming), EC 6.3.4.10, 6.3.4.11, 6.3.4.15
   Apo-[carboxylase] + Biotinyl-5-AMP <=> AMP + 2 H+ + Holo-[carboxylase]  (cytosol)
   Genes: cjj:CJJ81176_0134

Subsystem: Biotin metabolism